Tyrosine, Tryptophan, and Phenylalanine Metabolism in an organism or community that the file does not name
Subsystem of E. coli iJR904 (bioasp/meneco-pp), a genome-scale metabolic model of an organism or community that the file does not name. It holds 16 reactions.
The model file names no subsystems; reactions are grouped by the subsystem or pathway that their identifiers have in BiGG, VMH, KEGG or MetaCyc, so a group may be only a fragment of its pathway.

reaction | equation | compartment | EC | gene rule | PMID
DDPA: 3-deoxy-D-arabino-heptulosonate 7-phosphate synthetase | D-Erythrose 4-phosphate + H2O + Phosphoenolpyruvate → Phosphate + 2-Dehydro-3-deoxy-D-arabino-heptonate 7-phosphate | cytosol | 2.5.1.54 | - | -
DHQS: 3-dehydroquinate synthase | 2-Dehydro-3-deoxy-D-arabino-heptonate 7-phosphate → Phosphate + 3-Dehydroquinate | cytosol | 4.2.3.4 | - | -
PHETA1: Phenylalanine transaminase | 2-Oxoglutarate + phe-L ⇌ glu-L + Phenylpyruvate | cytosol | 2.6.1.1, 2.6.1.5, 2.6.1.57 | - | -
TYRTA: Tyrosine transaminase | 2-Oxoglutarate + tyr-L ⇌ glu-L + 3-(4-Hydroxyphenyl)pyruvate | cytosol | 2.6.1.1, 2.6.1.5, 2.6.1.57 | - | -
SHKK: Shikimate kinase | ATP C10H12N5O13P3 + Shikimate → ADP C10H12N5O10P2 + H+ + Shikimate 5-phosphate | cytosol | 2.7.1.71 | - | -
PSCVT: 3-phosphoshikimate 1-carboxyvinyltransferase | Phosphoenolpyruvate + Shikimate 5-phosphate ⇌ Phosphate + 5-O-(1-Carboxyvinyl)-3-phosphoshikimate | cytosol | 2.5.1.19 | - | -
CHORS: Chorismate synthase | 5-O-(1-Carboxyvinyl)-3-phosphoshikimate → Phosphate + Chorismate | cytosol | 4.2.3.5 | - | -
ANS: Anthranilate synthase | Chorismate + gln-L → Pyruvate + H+ + glu-L + Anthranilate | cytosol | 4.1.3.27 | - | -
ANPRT: Anthranilate phosphoribosyltransferase | Anthranilate + 5-Phospho-alpha-D-ribose 1-diphosphate → N-(5-Phospho-D-ribosyl)anthranilate + Diphosphate | cytosol | 2.4.2.18 | - | -
PRAIi: Phosphoribosylanthranilate isomerase (irreversible) | N-(5-Phospho-D-ribosyl)anthranilate → 1-(2-Carboxyphenylamino)-1-deoxy-D-ribulose 5-phosphate | cytosol | 5.3.1.24 | - | -
IGPS: Indole-3-glycerol-phosphate synthase | 1-(2-Carboxyphenylamino)-1-deoxy-D-ribulose 5-phosphate + H+ → CO2 + C'-(3-Indolyl)-glycerol 3-phosphate + H2O | cytosol | 4.1.1.48 | - | -
TRPS1: Tryptophan synthase (indoleglycerol phosphate) | C'-(3-Indolyl)-glycerol 3-phosphate + ser-L → trp-L + H2O + Glyceraldehyde 3-phosphate | cytosol | 4.2.1.20 | - | -
TRPAS2: Tryptophanase (L-tryptophan) | H2O + trp-L ⇌ Pyruvate + Indole + Ammonium | cytosol | 4.1.99.1 | - | -
TRPS2: Tryptophan synthase (indole) | Indole + ser-L → trp-L + H2O | cytosol | 4.2.1.122, 4.2.1.20 | - | -
CHORM: Chorismate mutase | Chorismate → Prephenate | cytosol | 5.4.99.5 | - | -
PPNDH: Prephenate dehydratase | H+ + Prephenate → CO2 + Phenylpyruvate + H2O | cytosol | 4.2.1.51, 4.2.1.91 | - | -